D-Amino acid metabolism - Burkholderia mallei 23344
KEGG pathway bmal00470
Organism: Burkholderia mallei 23344 (Prokaryotes > Bacteria > Betaproteobacteria > Burkholderia)
Genes are placed on KEGG's reference pathway by orthology. The organism may not use every step.
Class: Metabolism > Metabolism of other amino acids

## Reactions
2,5-Dioxopentanoate => 2-Oxoglutarate. 2,5-Dioxopentanoate + NADP+ + H2O <=> 2-Oxoglutarate + NADPH + H+ (R00264, EC 1.2.1.26). Catalysed by 2,5-dioxopentanoate dehydrogenase: DM55_3664.
D-Ornithine <=> 5-Amino-2-oxopentanoic acid. D-Ornithine + 2-Oxo acid <=> 5-Amino-2-oxopentanoic acid + D-Amino acid (R02459, EC 2.6.1.21). Catalysed by D-alanine transaminase: DM55_782.
D-Arginine <=> 5-Guanidino-2-oxopentanoate. D-Arginine + 2-Oxo acid <=> 5-Guanidino-2-oxopentanoate + D-Amino acid (R02924, EC 2.6.1.21). Catalysed by D-alanine transaminase: DM55_782.
L-Alanine <=> D-Alanine (R00401, EC 5.1.1.1). Catalysed by alanine racemase: alr (DM55_224).
D-Alanine <=> Pyruvate. D-Alanine + 2-Oxoglutarate <=> Pyruvate + D-Glutamate (R01148, EC 2.6.1.21). Catalysed by D-alanine transaminase: DM55_782.
D-Alanine => D-Alanyl-D-alanine. ATP + 2 D-Alanine <=> ADP + Orthophosphate + D-Alanyl-D-alanine (R01150, EC 6.3.2.4). Catalysed by D-alanine-D-alanine ligase: DM55_742.
D-Alanine <=> Pyruvate. D-Amino acid + Pyruvate <=> 2-Oxo acid + D-Alanine (R01344, EC 2.6.1.21). Catalysed by D-alanine transaminase: DM55_782.
D-Glutamine => D-Glutamate. D-Glutamine + H2O <=> D-Glutamate + Ammonia (R01579, EC 3.5.1.2). Catalysed by glutaminase: glsA (DM55_4348).
D-Glutamate => UDP-N-acetylmuramoyl-L-alanyl-D-glutamate. ATP + UDP-N-acetylmuramoyl-L-alanine + D-Glutamate <=> ADP + Orthophosphate + UDP-N-acetylmuramoyl-L-alanyl-D-glutamate (R02783, EC 6.3.2.9). Catalysed by UDP-N-acetylmuramoylalanine--D-glutamate ligase: murD (DM55_746).
L-Glutamate <=> D-Glutamate (R00260, EC 5.1.1.3). Catalysed by glutamate racemase: murI (DM55_3983).
D-Serine <=> Pyruvate. D-Serine <=> Pyruvate + Ammonia (R00221, EC 4.3.1.18). Catalysed by D-serine dehydratase: DM55_3361, DM55_3362.
D-Phenylalanine => Phenylpyruvate. D-Phenylalanine + H2O + Quinone <=> Phenylpyruvate + Ammonia + Hydroquinone (R01374, EC 1.4.5.1). Catalysed by D-amino-acid dehydrogenase: DM55_1852, DM55_3856.
D-Phenylalanine <=> Phenylpyruvate. D-Phenylalanine + 2-Oxoglutarate <=> Phenylpyruvate + D-Glutamate (R01582, EC 2.6.1.21). Catalysed by D-alanine transaminase: DM55_782.
D-Cysteine => Pyruvate. D-Cysteine + H2O <=> Hydrogen sulfide + Ammonia + Pyruvate (R01874, EC 4.4.1.15). Catalysed by D-cysteine desulfhydrase: DM55_2322.
LL-2,6-Diaminoheptanedioate <=> meso-2,6-Diaminoheptanedioate (R02735, EC 5.1.1.7). Catalysed by diaminopimelate epimerase: dapF (DM55_462).
meso-2,6-Diaminoheptanedioate => L-Lysine. meso-2,6-Diaminoheptanedioate <=> L-Lysine + CO2 (R00451, EC 4.1.1.20). Catalysed by diaminopimelate decarboxylase: DM55_1037, lysA (DM55_1271).
D-Lysine => 6-Amino-2-oxohexanoate. D-Lysine + 2-Oxo acid <=> 6-Amino-2-oxohexanoate + D-Amino acid (R02851, EC 2.6.1.21). Catalysed by D-alanine transaminase: DM55_782.
